A KEGG organism pathway
Organism: Pseudomonas viridinivis (Prokaryotes > Bacteria > other Gammaproteobacteria > Pseudomonas)
The steps and any description are KEGG's general ones. This genome's genes are matched to them by orthology.
Only part of this genome's gene assignments is listed here.

Reaction sequence 1 (genes listed for only part of it)
(1) L-Glutamate <=> L-Glutamyl-tRNA(Glu). tRNA(Glu) + L-Glutamate + ATP <=> L-Glutamyl-tRNA(Glu) + Diphosphate + AMP (R05578, EC 6.1.1.17). Catalysed by glutamyl-tRNA synthetase: gltX (AABC73_19075).
(2) L-Glutamyl-tRNA(Glu) <=> (S)-4-Amino-5-oxopentanoate. L-Glutamyl-tRNA(Glu) + NADPH + H+ <=> (S)-4-Amino-5-oxopentanoate + tRNA(Glu) + NADP+ (R04109, EC 1.2.1.70). Catalysed by glutamyl-tRNA reductase: hemA (AABC73_05015).
(3) (S)-4-Amino-5-oxopentanoate <=> 5-Aminolevulinate. Reaction R02272.
(4) 5-Aminolevulinate <=> Porphobilinogen. 2 5-Aminolevulinate <=> Porphobilinogen + 2 H2O (R00036, EC 4.2.1.24). Catalysed by porphobilinogen synthase: hemB (AABC73_28235).
(5) Porphobilinogen <=> Hydroxymethylbilane. 4 Porphobilinogen + H2O <=> Hydroxymethylbilane + 4 Ammonia (R00084, EC 2.5.1.61). Catalysed by hydroxymethylbilane synthase: hemC (AABC73_00405).
(6) Hydroxymethylbilane <=> Uroporphyrinogen III. Reaction R03165.
(7) Uroporphyrinogen III <=> Coproporphyrinogen III. Uroporphyrinogen III <=> Coproporphyrinogen III + 4 CO2 (R03197, EC 4.1.1.37). Catalysed by uroporphyrinogen decarboxylase: hemE (AABC73_27135).
(8) Coproporphyrinogen III <=> Protoporphyrinogen IX. Coproporphyrinogen III + Oxygen <=> Protoporphyrinogen IX + 2 CO2 + 2 H2O (R03220, EC 1.3.3.3). Catalysed by coproporphyrinogen III oxidase: hemF (AABC73_00100). Alternatively: Coproporphyrinogen III + 2 S-Adenosyl-L-methionine <=> Protoporphyrinogen IX + 2 CO2 + 2 L-Methionine + 2 5'-Deoxyadenosine (R06895, EC 1.3.98.3). Catalysed by oxygen-independent coproporphyrinogen III oxidase: hemN (AABC73_09005).
(9) Protoporphyrinogen IX => Protoporphyrin. Reaction R03222 or R09489 or R12605.
(10) Protoporphyrin <=> Heme. Reaction R00310.

Reaction sequence 2 (genes listed for only part of it)
(1) L-Glutamyl-tRNA(Glu) <=> (S)-4-Amino-5-oxopentanoate. Reaction R04109 (hemA), as in step 2 of reaction sequence 1.
(2) (S)-4-Amino-5-oxopentanoate <=> 5-Aminolevulinate. Reaction R02272.
(3) 5-Aminolevulinate <=> Porphobilinogen. Reaction R00036 (hemB), as in step 4 of reaction sequence 1.
(4) Porphobilinogen <=> Hydroxymethylbilane. Reaction R00084 (hemC), as in step 5 of reaction sequence 1.
(5) Hydroxymethylbilane <=> Uroporphyrinogen III. Reaction R03165.
(6) Uroporphyrinogen III <=> Precorrin 2. 2 S-Adenosyl-L-methionine + Uroporphyrinogen III <=> 2 S-Adenosyl-L-homocysteine + Precorrin 2 (R03194, EC 2.1.1.107). Catalysed by uroporphyrin-III C-methyltransferase / precorrin-2 dehydrogenase / sirohydrochlorin ferrochelatase: cysG (AABC73_10175); uroporphyrin-III C-methyltransferase: cobA (AABC73_18390).
(7) Precorrin 2 <=> Sirohydrochlorin. Precorrin 2 + NAD+ <=> Sirohydrochlorin + NADH + H+ (R03947, EC 1.3.1.76). Catalysed by uroporphyrin-III C-methyltransferase / precorrin-2 dehydrogenase / sirohydrochlorin ferrochelatase: cysG.
(8) Sirohydrochlorin <=> Siroheme. Siroheme + 2 H+ <=> Fe2+ + Sirohydrochlorin (R02864, EC 4.99.1.4). Catalysed by uroporphyrin-III C-methyltransferase / precorrin-2 dehydrogenase / sirohydrochlorin ferrochelatase: cysG.

Reaction sequence 3 (genes listed for only part of it)
(1) Acetyl-CoA + Oxaloacetate <=> Citrate. Citrate + CoA <=> Acetyl-CoA + H2O + Oxaloacetate (R00351, EC 2.3.3.5). Catalysed by 2-methylcitrate synthase: prpC (AABC73_18465).
(2) Citrate <=> cis-Aconitate. Citrate <=> cis-Aconitate + H2O (R01325, EC 4.2.1.3). Catalysed by aconitate hydratase 2 / 2-methylisocitrate dehydratase: acnB (AABC73_20180).
(3) cis-Aconitate <=> Isocitrate. Isocitrate <=> cis-Aconitate + H2O (R01900, EC 4.2.1.3). Catalysed by aconitate hydratase 2 / 2-methylisocitrate dehydratase: acnB.
(4) Isocitrate <=> Glyoxylate. Isocitrate <=> Succinate + Glyoxylate (R00479, EC 4.1.3.1). Catalysed by isocitrate/methylisocitrate lyase: aceA (AABC73_10070).
(5) Acetyl-CoA + Glyoxylate => (S)-Malate. Reaction R00472 or R00473 then R10612.
(6) (S)-Malate <=> Oxaloacetate. Reaction R00342.

Reaction sequence 4 (genes listed for only part of it)
(1) Ammonia <=> L-Glutamine. Reaction R00253.
(2) L-Glutamine <=> Carbamoyl phosphate. 2 ATP + L-Glutamine + HCO3- + H2O <=> 2 ADP + Orthophosphate + L-Glutamate + Carbamoyl phosphate (R00575, EC 6.3.5.5). Catalysed by carbamoyl-phosphate synthase large subunit: carB (AABC73_04495); carbamoyl-phosphate synthase small subunit: carA (AABC73_04490).
(3) Carbamoyl phosphate <=> L-Citrulline. Carbamoyl phosphate + L-Ornithine <=> Orthophosphate + L-Citrulline (R01398, EC 2.1.3.3). Catalysed by ornithine carbamoyltransferase: argF (AABC73_22740).
(4) L-Citrulline <=> N-(L-Arginino)succinate. Reaction R01954.
(5) N-(L-Arginino)succinate <=> L-Arginine. N-(L-Arginino)succinate <=> Fumarate + L-Arginine (R01086, EC 4.3.2.1). Catalysed by argininosuccinate lyase: argH (AABC73_00420).
(6) L-Arginine <=> CO2 + Ammonia. Reaction R13308.

Further reactions
3-Oxo-OPC8-CoA <=> OPC6-CoA. OPC6-CoA + Acetyl-CoA <=> CoA + 3-Oxo-OPC8-CoA (R07891, EC 2.3.1.16). Catalysed by acetyl-CoA acyltransferase: fadA (AABC73_19330).
3-Oxo-OPC6-CoA <=> OPC4-CoA. OPC4-CoA + Acetyl-CoA <=> CoA + 3-Oxo-OPC6-CoA (R07895, EC 2.3.1.16). Catalysed by acetyl-CoA acyltransferase: fadA.
3-Oxo-OPC4-CoA <=> (+)-7-Isojasmonic acid CoA. (+)-7-Isojasmonic acid CoA + Acetyl-CoA <=> CoA + 3-Oxo-OPC4-CoA (R07899, EC 2.3.1.16). Catalysed by acetyl-CoA acyltransferase: fadA.
Acetyl-CoA <=> Acetoacetyl-CoA. 2 Acetyl-CoA <=> CoA + Acetoacetyl-CoA (R00238, EC 2.3.1.16). Catalysed by acetyl-CoA acyltransferase: fadA.
trans-Anhydromevalonate 5-phosphate <=> Isopentenyl phosphate. trans-Anhydromevalonate 5-phosphate <=> Isopentenyl phosphate + CO2 (R12895, EC 4.1.1.126). Catalysed by flavin prenyltransferase: ubiX (AABC73_25000).
Pyruvate <=> (S)-2-Acetolactate. (S)-2-Acetolactate + CO2 <=> 2 Pyruvate (R00226, EC 2.2.1.6). Catalysed by acetolactate synthase I/III small subunit: ilvN (AABC73_04765).
2-Oxobutanoate <=> (S)-2-Aceto-2-hydroxybutanoate. Pyruvate + 2-Oxobutanoate <=> (S)-2-Aceto-2-hydroxybutanoate + CO2 (R08648, EC 2.2.1.6). Catalysed by acetolactate synthase I/III small subunit: ilvN.
3-(Imidazol-4-yl)-2-oxopropyl phosphate <=> L-Histidinol phosphate. L-Histidinol phosphate + 2-Oxoglutarate <=> 3-(Imidazol-4-yl)-2-oxopropyl phosphate + L-Glutamate (R03243, EC 2.6.1.9). Catalysed by histidinol-phosphate aminotransferase: hisC (AABC73_21480), hisC (AABC73_23945).
L-Histidinol <=> L-Histidinal. L-Histidinol + NAD+ <=> L-Histidinal + NADH + H+ (R03012, EC 1.1.1.23). Catalysed by histidinol dehydrogenase: hisD (AABC73_23950).
L-Histidinal <=> L-Histidine. L-Histidinal + H2O + NAD+ <=> L-Histidine + NADH + H+ (R01163, EC 1.1.1.23). Catalysed by histidinol dehydrogenase: hisD.
Glycolate + Oxygen <=> Glyoxylate + Hydrogen peroxide (R00475, EC 1.1.3.15). Catalysed by glycolate dehydrogenase FAD-linked subunit: glcD (AABC73_19535).
Glycine <=> Ammonia. Glycine + Tetrahydrofolate + NAD+ <=> 5,10-Methylenetetrahydrofolate + Ammonia + CO2 + NADH + H+ (R01221, EC 1.4.1.27). Catalysed by dihydrolipoyl dehydrogenase: lpdA (AABC73_18865), lpdA (AABC73_28620); glycine cleavage system T protein (aminomethyltransferase): gcvT (AABC73_05785), gcvT (AABC73_28285).
GTP <=> 2,5-Diamino-6-(5-phospho-D-ribosylamino)pyrimidin-4(3H)-one. GTP + 4 H2O <=> Formate + 2,5-Diamino-6-(5-phospho-D-ribosylamino)pyrimidin-4(3H)-one + 2 Orthophosphate (R00425, EC 3.5.4.25). Catalysed by GTP cyclohydrolase II: ribA (AABC73_25130); 3,4-dihydroxy 2-butanone 4-phosphate synthase / GTP cyclohydrolase II: ribBA (AABC73_25155).
D-Ribulose 5-phosphate <=> L-3,4-Dihydroxybutan-2-one 4-phosphate. D-Ribulose 5-phosphate <=> L-3,4-Dihydroxybutan-2-one 4-phosphate + Formate (R07281, EC 4.1.99.12). Catalysed by 3,4-dihydroxy 2-butanone 4-phosphate synthase / GTP cyclohydrolase II: ribBA.
4-Hydroxy-3-polyprenylbenzoate <=> 2-Polyprenylphenol. 2-Polyprenylphenol + CO2 <=> 4-Hydroxy-3-polyprenylbenzoate (R04985, EC 4.1.1.98). Catalysed by flavin prenyltransferase: ubiX.
2-Polyprenyl-6-hydroxyphenol <=> 2-Polyprenyl-6-methoxyphenol. 2-Polyprenyl-6-hydroxyphenol + S-Adenosyl-L-methionine <=> 2-Polyprenyl-6-methoxyphenol + S-Adenosyl-L-homocysteine (R08769, EC 2.1.1.222). Catalysed by 2-polyprenyl-6-hydroxyphenyl methylase / 3-demethylubiquinone-9 3-methyltransferase: ubiG (AABC73_21510).
2-Polyprenyl-6-methoxyphenol <=> 2-Methoxy-6-all-trans-polyprenyl-1,4-benzoquinol. 2-Polyprenyl-6-methoxyphenol + Oxygen <=> 2-Methoxy-6-all-trans-polyprenyl-1,4-benzoquinol + H2O (R12658, EC 1.14.13.-). Catalysed by 2-octaprenyl-6-methoxyphenol hydroxylase: ubiH (AABC73_28305).
3-Demethylubiquinol <=> Ubiquinol. S-Adenosyl-L-methionine + 3-Demethylubiquinol <=> S-Adenosyl-L-homocysteine + Ubiquinol (R12657, EC 2.1.1.64). Catalysed by 2-polyprenyl-6-hydroxyphenyl methylase / 3-demethylubiquinone-9 3-methyltransferase: ubiG.
1-Deoxy-D-xylulose 5-phosphate <=> 2-C-Methyl-D-erythritol 4-phosphate. 2-C-Methyl-D-erythritol 4-phosphate + NADP+ <=> 1-Deoxy-D-xylulose 5-phosphate + NADPH + H+ (R05688, EC 1.1.1.267). Catalysed by 1-deoxy-D-xylulose-5-phosphate reductoisomerase: ispC (AABC73_07150).
2-C-Methyl-D-erythritol 2,4-cyclodiphosphate <=> 1-Hydroxy-2-methyl-2-butenyl 4-diphosphate. 2-C-Methyl-D-erythritol 2,4-cyclodiphosphate + 2 Reduced ferredoxin <=> 1-Hydroxy-2-methyl-2-butenyl 4-diphosphate + H2O + 2 Oxidized ferredoxin (R08689, EC 1.17.7.1). Catalysed by (E)-4-hydroxy-3-methylbut-2-enyl-diphosphate synthase: ispG (AABC73_06270).
2-C-Methyl-D-erythritol 2,4-cyclodiphosphate <=> 1-Hydroxy-2-methyl-2-butenyl 4-diphosphate. 1-Hydroxy-2-methyl-2-butenyl 4-diphosphate + H2O + Oxidized flavodoxin <=> 2-C-Methyl-D-erythritol 2,4-cyclodiphosphate + Reduced flavodoxin (R10859, EC 1.17.7.3). Catalysed by (E)-4-hydroxy-3-methylbut-2-enyl-diphosphate synthase: ispG.
L-Methionine <=> S-Adenosyl-L-methionine. Orthophosphate + Diphosphate + S-Adenosyl-L-methionine <=> ATP + L-Methionine + H2O (R00177, EC 2.5.1.6). Catalysed by S-adenosylmethionine synthetase: metK (AABC73_27045).
4-Phospho-L-aspartate <=> L-Aspartate 4-semialdehyde. L-Aspartate 4-semialdehyde + Orthophosphate + NADP+ <=> 4-Phospho-L-aspartate + NADPH + H+ (R02291, EC 1.2.1.11). Catalysed by aspartate-semialdehyde dehydrogenase: asd (AABC73_19005).
(2S,4S)-4-Hydroxy-2,3,4,5-tetrahydrodipicolinate <=> 2,3,4,5-Tetrahydrodipicolinate. 2,3,4,5-Tetrahydrodipicolinate + NAD+ + H2O <=> (2S,4S)-4-Hydroxy-2,3,4,5-tetrahydrodipicolinate + NADH + H+ (R04198, EC 1.17.1.8). Catalysed by 4-hydroxy-tetrahydrodipicolinate reductase: dapB (AABC73_04485).
(2S,4S)-4-Hydroxy-2,3,4,5-tetrahydrodipicolinate <=> 2,3,4,5-Tetrahydrodipicolinate. 2,3,4,5-Tetrahydrodipicolinate + NADP+ + H2O <=> (2S,4S)-4-Hydroxy-2,3,4,5-tetrahydrodipicolinate + NADPH + H+ (R04199, EC 1.17.1.8). Catalysed by 4-hydroxy-tetrahydrodipicolinate reductase: dapB.
LL-2,6-Diaminoheptanedioate <=> meso-2,6-Diaminoheptanedioate (R02735, EC 5.1.1.7). Catalysed by diaminopimelate epimerase: dapF (AABC73_27695).
2-Dehydro-3-deoxy-D-arabino-heptonate 7-phosphate <=> 3-Dehydroquinate. 2-Dehydro-3-deoxy-D-arabino-heptonate 7-phosphate <=> 3-Dehydroquinate + Orthophosphate (R03083, EC 4.2.3.4). Catalysed by 3-dehydroquinate synthase: aroB (AABC73_27155).
3-Dehydroquinate <=> 3-Dehydroshikimate. 3-Dehydroquinate <=> 3-Dehydroshikimate + H2O (R03084, EC 4.2.1.10). Catalysed by 3-dehydroquinate dehydratase II: aroQ (AABC73_03585).
ADP-glucose <=> Amylose. ADP-glucose + Amylose <=> ADP + Amylose (R02421, EC 2.4.1.21). Catalysed by starch synthase: glgA (AABC73_15635).
L-Serine <=> O-Acetyl-L-serine. L-Serine + Acetyl-CoA <=> O-Acetyl-L-serine + CoA (R00586, EC 2.3.1.30). Catalysed by serine O-acetyltransferase: cysE (AABC73_06205), epsC (AABC73_28560).
Chorismate <=> Anthranilate. Chorismate + Ammonia <=> Anthranilate + Pyruvate + H2O (R00985, EC 4.1.3.27). Catalysed by anthranilate synthase component I: trpE (AABC73_03705).
Chorismate <=> Anthranilate. Chorismate + L-Glutamine <=> Anthranilate + Pyruvate + L-Glutamate (R00986, EC 4.1.3.27). Catalysed by anthranilate synthase component I: trpE.
L-Aspartate <=> beta-Alanine. L-Aspartate <=> beta-Alanine + CO2 (R00489, EC 4.1.1.11). Catalysed by aspartate 1-decarboxylase: panD (AABC73_04650).
(R)-Pantoate + beta-Alanine <=> Pantothenate. ATP + (R)-Pantoate + beta-Alanine <=> AMP + Diphosphate + Pantothenate (R02473, EC 6.3.2.1). Catalysed by pantoate--beta-alanine ligase: panC (AABC73_04655).
L-Homoserine <=> O-Phospho-L-homoserine. ATP + L-Homoserine <=> ADP + O-Phospho-L-homoserine (R01771, EC 2.7.1.39). Catalysed by phosphoserine / homoserine phosphotransferase: thrH (AABC73_18565); homoserine kinase type II: AABC73_27960.
dTDP-glucose <=> dTDP-4-oxo-6-deoxy-D-glucose. dTDP-glucose <=> dTDP-4-oxo-6-deoxy-D-glucose + H2O (R06513, EC 4.2.1.46). Catalysed by dTDP-glucose 4,6-dehydratase: rfbB (AABC73_01555).
Chorismate <=> Prephenate (R01715, EC 5.4.99.5). Catalysed by chorismate mutase / prephenate dehydratase: pheA (AABC73_21485).
Prephenate <=> Phenylpyruvate. Prephenate <=> Phenylpyruvate + H2O + CO2 (R01373, EC 4.2.1.51). Catalysed by chorismate mutase / prephenate dehydratase: pheA.
Phenylpyruvate <=> L-Phenylalanine. L-Phenylalanine + 2-Oxoglutarate <=> Phenylpyruvate + L-Glutamate (R00694, EC 2.6.1.9). Catalysed by histidinol-phosphate aminotransferase: hisC.
alpha-Isopropylmalate <=> 2-Isopropylmaleate. alpha-Isopropylmalate <=> 2-Isopropylmaleate + H2O (R03968, EC 4.2.1.33). Catalysed by 3-isopropylmalate/(R)-2-methylmalate dehydratase small subunit: leuD (AABC73_19020).
(2R,3S)-3-Isopropylmalate <=> 2-Isopropylmaleate. (2R,3S)-3-Isopropylmalate <=> 2-Isopropylmaleate + H2O (R04001, EC 4.2.1.33). Catalysed by 3-isopropylmalate/(R)-2-methylmalate dehydratase small subunit: leuD.
(2R,3S)-3-Isopropylmalate <=> (2S)-2-Isopropyl-3-oxosuccinate. (2R,3S)-3-Isopropylmalate + NAD+ <=> (2S)-2-Isopropyl-3-oxosuccinate + NADH + H+ (R04426, EC 1.1.1.85). Catalysed by 3-isopropylmalate dehydrogenase: leuB (AABC73_19010).
L-Arogenate <=> L-Phenylalanine. L-Arogenate <=> L-Phenylalanine + H2O + CO2 (R00691, EC 4.2.1.51). Catalysed by chorismate mutase / prephenate dehydratase: pheA.
3-Dehydroshikimate <=> 3,4-Dihydroxybenzoate. 3-Dehydroshikimate <=> 3,4-Dihydroxybenzoate + H2O (R01627, EC 4.2.1.118). Catalysed by 3-dehydroshikimate dehydratase: quiC (AABC73_09135).
L-Glutamate + L-Cysteine => gamma-L-Glutamyl-L-cysteine. ATP + L-Glutamate + L-Cysteine <=> ADP + Orthophosphate + gamma-L-Glutamyl-L-cysteine (R00894, EC 6.3.2.2). Catalysed by glutamate---cysteine ligase: gshA (AABC73_28450).
Acetyl-CoA <=> Malonyl-CoA. ATP + Acetyl-CoA + HCO3- <=> ADP + Orthophosphate + Malonyl-CoA (R00742, EC 6.4.1.2). Catalysed by acetyl-CoA carboxylase, biotin carboxylase subunit: accC (AABC73_03575); acetyl-CoA carboxylase carboxyl transferase subunit beta: accD (AABC73_20445).
Acetate <=> Acetyl-CoA. ATP + Acetate + CoA <=> AMP + Diphosphate + Acetyl-CoA (R00235, EC 6.2.1.1). Catalysed by acetyl-CoA synthetase: acs (AABC73_04640), acs (AABC73_08140).
Propanoyl-CoA + Acetyl-CoA <=> 2-Methylacetoacetyl-CoA. Propanoyl-CoA + Acetyl-CoA <=> CoA + 2-Methylacetoacetyl-CoA (R00927, EC 2.3.1.16). Catalysed by acetyl-CoA acyltransferase: fadA.
Malonyl-CoA <=> Dodecanoyl-[acyl-carrier protein]. Malonyl-CoA + Acetyl-CoA <=> Dodecanoyl-[acyl-carrier protein] (R11671). Catalysed by enoyl-[acyl-carrier protein] reductase I: fabI (AABC73_20025).
4-Hydroxybenzoyl-CoA <=> 4-Hydroxybenzoate. 4-Hydroxybenzoyl-CoA + H2O <=> 4-Hydroxybenzoate + CoA (R01301, EC 3.1.2.23). Catalysed by 4-hydroxybenzoyl-CoA thioesterase: ybgC (AABC73_07465).
Pyruvate <=> Phosphoenolpyruvate. ATP + Pyruvate <=> ADP + Phosphoenolpyruvate (R00200, EC 2.7.1.40). Catalysed by pyruvate kinase: pyk (AABC73_23450).
Pyruvate <=> Acetyl-CoA. Pyruvate + CoA + NAD+ <=> Acetyl-CoA + CO2 + NADH + H+ (R00209, EC 1.2.1.104). Catalysed by pyruvate dehydrogenase E1 component: aceE (AABC73_02815); dihydrolipoyl dehydrogenase: lpdA; pyruvate dehydrogenase E2 component (dihydrolipoyllysine-residue acetyltransferase): aceF (AABC73_02810).
4-Coumarate <=> 4-Hydroxystyrene. 4-Coumarate <=> 4-Hydroxystyrene + CO2 (R02952, EC 4.1.1.102). Catalysed by flavin prenyltransferase: ubiX.
Sinapyl alcohol <=> Syringyl lignin (R03919, EC 1.11.1.21). Catalysed by catalase-peroxidase: katG (AABC73_10420).
L-Tyrosine <=> 3-(4-Hydroxyphenyl)pyruvate. L-Tyrosine + 2-Oxoglutarate <=> 3-(4-Hydroxyphenyl)pyruvate + L-Glutamate (R00734, EC 2.6.1.9). Catalysed by histidinol-phosphate aminotransferase: hisC.
Coniferyl alcohol <=> Guaiacyl lignin (R02596, EC 1.11.1.21). Catalysed by catalase-peroxidase: katG.
4-Coumaryl alcohol <=> p-Hydroxyphenyl lignin (R04007, EC 1.11.1.21). Catalysed by catalase-peroxidase: katG.
Menaquinone <=> Menaquinol. Menaquinone + H+ + NADH <=> Menaquinol + NAD+ (R02964, EC 1.6.5.2). Catalysed by NAD(P)H dehydrogenase (quinone): wrbA (AABC73_21830).
Phylloquinol <=> Phylloquinone. Phylloquinone + NADH + H+ <=> Phylloquinol + NAD+ (R03816, EC 1.6.5.2). Catalysed by NAD(P)H dehydrogenase (quinone): wrbA.
2-Oxoglutarate <=> Succinyl-CoA. 2-Oxoglutarate + CoA + NAD+ <=> Succinyl-CoA + CO2 + NADH + H+ (R08549, EC 1.2.1.105). Catalysed by 2-oxoglutarate dehydrogenase E1 component: AABC73_18875; dihydrolipoyl dehydrogenase: lpdA; 2-oxoglutarate dehydrogenase E2 component (dihydrolipoamide succinyltransferase): odhB (AABC73_18870).
L-Glutamate <=> 2-Oxoglutarate. 2 L-Glutamate + NADP+ <=> L-Glutamine + 2-Oxoglutarate + NADPH + H+ (R00114, EC 1.4.1.13). Catalysed by glutamate synthase (NADPH) large chain: gltB (AABC73_27145).
L-Glutamate <=> L-Glutamyl 5-phosphate. ATP + L-Glutamate <=> ADP + L-Glutamyl 5-phosphate (R00239, EC 2.7.2.11). Catalysed by glutamate 5-kinase: proB (AABC73_24485).
L-Glutamate <=> N-Acetyl-L-glutamate. Acetyl-CoA + L-Glutamate <=> CoA + N-Acetyl-L-glutamate (R00259, EC 2.3.1.1). Catalysed by amino-acid N-acetyltransferase: argA (AABC73_28440).
N-Acetyl-L-glutamate <=> N-Acetyl-L-glutamate 5-phosphate. ATP + N-Acetyl-L-glutamate <=> ADP + N-Acetyl-L-glutamate 5-phosphate (R02649, EC 2.7.2.8). Catalysed by acetylglutamate kinase: argB (AABC73_00315).
Uroporphyrinogen I <=> Coproporphyrinogen I. Uroporphyrinogen I <=> Coproporphyrinogen I + 4 CO2 (R04972, EC 4.1.1.37). Catalysed by uroporphyrinogen decarboxylase: hemE.
Heme <=> Heme O. Heme + H2O + trans,trans-Farnesyl diphosphate <=> Heme O + Diphosphate (R07411, EC 2.5.1.141). Catalysed by heme o synthase: cyoE (AABC73_06040), cyoE (AABC73_27895).
L-Serine <=> O-Phospho-L-serine. O-Phospho-L-serine + H2O <=> L-Serine + Orthophosphate (R00582, EC 3.1.3.3). Catalysed by phosphoserine phosphatase: serB (AABC73_03055); phosphoserine / homoserine phosphotransferase: thrH.
O-Phospho-L-serine <=> 3-Phosphonooxypyruvate. O-Phospho-L-serine + 2-Oxoglutarate <=> 3-Phosphonooxypyruvate + L-Glutamate (R04173, EC 2.6.1.52). Catalysed by phosphoserine aminotransferase: serC (AABC73_21490).
L-Serine <=> L-Cysteine. L-Serine + Hydrogen sulfide <=> L-Cysteine + H2O (R00891, EC 4.2.1.22). Catalysed by cystathionine beta-synthase: AABC73_17215.
L-Serine <=> L-Cystathionine. L-Serine + L-Homocysteine <=> L-Cystathionine + H2O (R01290, EC 4.2.1.22). Catalysed by cystathionine beta-synthase: AABC73_17215.
Ammonia <=> L-Glutamine. L-Glutamine + H2O <=> L-Glutamate + Ammonia (R00256, EC 3.5.1.2, 6.3.5.5). Catalysed by glutaminase: glsB (AABC73_17705); carbamoyl-phosphate synthase large subunit: carB; carbamoyl-phosphate synthase small subunit: carA.
L-Proline <=> (S)-1-Pyrroline-5-carboxylate. L-Proline + Quinone <=> (S)-1-Pyrroline-5-carboxylate + Hydroquinone (R01253, EC 1.5.5.2). Catalysed by RHH-type transcriptional regulator, proline utilization regulon repressor / proline dehydrogenase / delta 1-pyrroline-5-carboxylate dehydrogenase: putA (AABC73_02670).
ATP + Glycerol <=> ADP + sn-Glycerol 3-phosphate (R00847, EC 2.7.1.30). Catalysed by glycerol kinase: glpK (AABC73_22760).
CDP-diacylglycerol <=> Phosphatidylserine. CDP-diacylglycerol + L-Serine <=> CMP + Phosphatidylserine (R01800, EC 2.7.8.8). Catalysed by CDP-diacylglycerol---serine O-phosphatidyltransferase: pssA (AABC73_09755).
ADP <=> ATP. ATP + NDP <=> ADP + Nucleoside triphosphate (R00331, EC 2.7.4.6). Catalysed by nucleoside-diphosphate kinase: ndk (AABC73_06250).
N-Acetyl-L-glutamate 5-semialdehyde <=> N-Acetyl-L-glutamate 5-phosphate. N-Acetyl-L-glutamate 5-semialdehyde + Orthophosphate + NADP+ <=> N-Acetyl-L-glutamate 5-phosphate + NADPH + H+ (R03443, EC 1.2.1.38). Catalysed by N-acetyl-gamma-glutamyl-phosphate reductase: argC (AABC73_03855).
sn-Glycerol 3-phosphate <=> Glycerone phosphate. sn-Glycerol 3-phosphate + NAD+ <=> Glycerone phosphate + NADH + H+ (R00842, EC 1.1.1.94). Catalysed by glycerol-3-phosphate dehydrogenase (NAD(P)+): AABC73_18805.
sn-Glycerol 3-phosphate <=> Glycerone phosphate. sn-Glycerol 3-phosphate + NADP+ <=> Glycerone phosphate + NADPH + H+ (R00844, EC 1.1.1.94). Catalysed by glycerol-3-phosphate dehydrogenase (NAD(P)+): AABC73_18805.
sn-Glycerol 3-phosphate <=> Glycerone phosphate. sn-Glycerol 3-phosphate + FAD <=> Glycerone phosphate + FADH2 (R00848, EC 1.1.5.3). Catalysed by glycerol-3-phosphate dehydrogenase: glpD (AABC73_22770).
sn-Glycerol 3-phosphate <=> 1-Acyl-sn-glycerol 3-phosphate. sn-Glycerol 3-phosphate + Acyl-CoA <=> 1-Acyl-sn-glycerol 3-phosphate + CoA (R00851, EC 2.3.1.15). Catalysed by glycerol-3-phosphate O-acyltransferase: plsB (AABC73_06735).
2-Polyprenyl-6-methoxyphenol <=> 2-Polyprenyl-6-methoxy-1,4-benzoquinone. 2-Polyprenyl-6-methoxyphenol + Oxygen <=> 2-Polyprenyl-6-methoxy-1,4-benzoquinone + H2O (R08773, EC 1.14.13.-). Catalysed by 2-octaprenyl-6-methoxyphenol hydroxylase: ubiH.
D-Glyceraldehyde 3-phosphate <=> Glycerone phosphate (R01015, EC 5.3.1.1). Catalysed by triosephosphate isomerase (TIM): tpiA (AABC73_04535).
D-Ribose 5-phosphate <=> D-Ribulose 5-phosphate (R01056, EC 5.3.1.6). Catalysed by ribose 5-phosphate isomerase A: rpiA (AABC73_27510).
2-Oxoadipate <=> Glutaryl-CoA. 2-Oxoadipate + CoA + NAD+ <=> Glutaryl-CoA + CO2 + NADH + H+ (R01933, EC 1.2.1.-). Catalysed by dihydrolipoyl dehydrogenase: lpdA; 2-oxoglutarate dehydrogenase E2 component (dihydrolipoamide succinyltransferase): odhB.
S-Adenosyl-L-methionine <=> S-Adenosylmethioninamine. S-Adenosyl-L-methionine + H+ <=> S-Adenosylmethioninamine + CO2 (R00178, EC 4.1.1.50). Catalysed by S-adenosylmethionine decarboxylase: speD (AABC73_03815).
Urea-1-carboxylate <=> CO2. Urea-1-carboxylate + H2O <=> 2 CO2 + 2 Ammonia (R00005, EC 3.5.1.54). Catalysed by allophanate hydrolase: atzF (AABC73_23115).
Agmatine <=> N-Carbamoylputrescine. Agmatine + H2O <=> N-Carbamoylputrescine + Ammonia (R01416, EC 3.5.3.12). Catalysed by agmatine deiminase: aguA (AABC73_01565).
D-Glucose 1-phosphate <=> alpha-D-Glucose 6-phosphate (R00959, EC 5.4.2.2). Catalysed by phosphoglucomutase: pgm (AABC73_15305).
beta-D-Glucose 6-phosphate <=> D-Glucono-1,5-lactone 6-phosphate. beta-D-Glucose 6-phosphate + NADP+ <=> D-Glucono-1,5-lactone 6-phosphate + NADPH + H+ (R02736, EC 1.1.1.363, 1.1.1.49). Catalysed by glucose-6-phosphate 1-dehydrogenase: zwf (AABC73_05900), zwf (AABC73_15600).
6-Phospho-D-gluconate <=> D-Ribulose 5-phosphate. 6-Phospho-D-gluconate + NADP+ <=> D-Ribulose 5-phosphate + CO2 + NADPH + H+ (R01528, EC 1.1.1.44). Catalysed by 6-phosphogluconate dehydrogenase: gnd (AABC73_15605).
6-Phospho-D-gluconate <=> D-Ribulose 5-phosphate. 6-Phospho-D-gluconate + NAD+ <=> D-Ribulose 5-phosphate + CO2 + NADH + H+ (R10221, EC 1.1.1.343). Catalysed by 6-phosphogluconate dehydrogenase: gnd.
beta-D-Glucose 6-phosphate <=> D-Glucono-1,5-lactone 6-phosphate. beta-D-Glucose 6-phosphate + NAD+ <=> D-Glucono-1,5-lactone 6-phosphate + NADH + H+ (R10907, EC 1.1.1.363). Catalysed by glucose-6-phosphate 1-dehydrogenase: zwf.
D-Glucose 1-phosphate <=> D-Glucose 6-phosphate (R08639, EC 5.4.2.2). Catalysed by phosphoglucomutase: pgm.
1D-myo-Inositol 3-phosphate <=> myo-Inositol. 1D-myo-Inositol 3-phosphate + H2O <=> myo-Inositol + Orthophosphate (R01187, EC 3.1.3.25). Catalysed by myo-inositol-1(or 4)-monophosphatase: suhB (AABC73_06195).
Starch <=> D-Glucose 1-phosphate. Starch + Orthophosphate <=> Amylose + D-Glucose 1-phosphate (R02111, EC 2.4.1.1). Catalysed by 4-alpha-glucanotransferase: malQ (AABC73_15645).
Succinate <=> Succinyl-CoA. ATP + Succinate + CoA <=> ADP + Orthophosphate + Succinyl-CoA (R00405, EC 6.2.1.5). Catalysed by succinyl-CoA synthetase alpha subunit: sucD (AABC73_18855); succinyl-CoA synthetase beta subunit: sucC (AABC73_18860).
IMP <=> 1-(5'-Phosphoribosyl)-5-formamido-4-imidazolecarboxamide. IMP + H2O <=> 1-(5'-Phosphoribosyl)-5-formamido-4-imidazolecarboxamide (R01127, EC 3.5.4.10). Catalysed by phosphoribosylaminoimidazolecarboxamide formyltransferase / IMP cyclohydrolase: purH (AABC73_03550).
Xanthosine 5'-phosphate <=> Xanthosine. Xanthosine 5'-phosphate + H2O <=> Xanthosine + Orthophosphate (R02719, EC 3.1.3.5). Catalysed by 5'/3'-nucleotidase: surE (AABC73_07260).
Sulfate <=> Adenylyl sulfate. ATP + Sulfate <=> Diphosphate + Adenylyl sulfate (R00529, EC 2.7.7.4). Catalysed by sulfate adenylyltransferase subunit 2: cysD (AABC73_23930).
L-Asparagine <=> L-Aspartate. ATP + L-Aspartate + L-Glutamine + H2O <=> AMP + Diphosphate + L-Asparagine + L-Glutamate (R00578, EC 6.3.5.4). Catalysed by asparagine synthase (glutamine-hydrolysing): AABC73_21050.
5-Phosphoribosylamine <=> 5-Phospho-alpha-D-ribose 1-diphosphate. 5-Phosphoribosylamine + Diphosphate + L-Glutamate <=> L-Glutamine + 5-Phospho-alpha-D-ribose 1-diphosphate + H2O (R01072, EC 2.4.2.14). Catalysed by amidophosphoribosyltransferase: purF (AABC73_20425).
(S)-3-Hydroxybutanoyl-CoA <=> Acetoacetyl-CoA. (S)-3-Hydroxybutanoyl-CoA + NAD+ <=> Acetoacetyl-CoA + NADH + H+ (R01975, EC 1.1.1.35). Catalysed by 3-hydroxyacyl-CoA dehydrogenase / enoyl-CoA hydratase / 3-hydroxybutyryl-CoA epimerase / enoyl-CoA isomerase: fadB (AABC73_19335).
(S)-3-Hydroxybutanoyl-CoA <=> Crotonoyl-CoA. (S)-3-Hydroxybutanoyl-CoA <=> Crotonoyl-CoA + H2O (R03026, EC 4.2.1.17). Catalysed by 3-hydroxyacyl-CoA dehydrogenase / enoyl-CoA hydratase / 3-hydroxybutyryl-CoA epimerase / enoyl-CoA isomerase: fadB.
5'-Phosphoribosyl-N-formylglycinamide <=> 2-(Formamido)-N1-(5'-phosphoribosyl)acetamidine. ATP + 5'-Phosphoribosyl-N-formylglycinamide + L-Glutamine + H2O <=> ADP + Orthophosphate + 2-(Formamido)-N1-(5'-phosphoribosyl)acetamidine + L-Glutamate (R04463, EC 6.3.5.3). Catalysed by phosphoribosylformylglycinamidine synthase: purL (AABC73_06385).
2-(Formamido)-N1-(5'-phosphoribosyl)acetamidine <=> Aminoimidazole ribotide. ATP + 2-(Formamido)-N1-(5'-phosphoribosyl)acetamidine <=> ADP + Orthophosphate + Aminoimidazole ribotide (R04208, EC 6.3.3.1). Catalysed by phosphoribosylformylglycinamidine cyclo-ligase: purM (AABC73_21745).
1-(5'-Phosphoribosyl)-5-amino-4-(N-succinocarboxamide)-imidazole <=> 1-(5'-Phosphoribosyl)-5-amino-4-imidazolecarboxamide. 1-(5'-Phosphoribosyl)-5-amino-4-(N-succinocarboxamide)-imidazole <=> Fumarate + 1-(5'-Phosphoribosyl)-5-amino-4-imidazolecarboxamide (R04559, EC 4.3.2.2). Catalysed by adenylosuccinate lyase: purB (AABC73_10090).
1-(5'-Phosphoribosyl)-5-amino-4-imidazolecarboxamide <=> 1-(5'-Phosphoribosyl)-5-formamido-4-imidazolecarboxamide. 10-Formyltetrahydrofolate + 1-(5'-Phosphoribosyl)-5-amino-4-imidazolecarboxamide <=> Tetrahydrofolate + 1-(5'-Phosphoribosyl)-5-formamido-4-imidazolecarboxamide (R04560, EC 2.1.2.3). Catalysed by phosphoribosylaminoimidazolecarboxamide formyltransferase / IMP cyclohydrolase: purH.
(2S,3S)-3-Hydroxy-2-methylbutanoyl-CoA <=> 2-Methylacetoacetyl-CoA. (2S,3S)-3-Hydroxy-2-methylbutanoyl-CoA + NAD+ <=> 2-Methylacetoacetyl-CoA + NADH + H+ (R04203, EC 1.1.1.35). Catalysed by 3-hydroxyacyl-CoA dehydrogenase / enoyl-CoA hydratase / 3-hydroxybutyryl-CoA epimerase / enoyl-CoA isomerase: fadB.
(2S,3S)-3-Hydroxy-2-methylbutanoyl-CoA <=> 2-Methylbut-2-enoyl-CoA. (2S,3S)-3-Hydroxy-2-methylbutanoyl-CoA <=> 2-Methylbut-2-enoyl-CoA + H2O (R04204, EC 4.2.1.17). Catalysed by 3-hydroxyacyl-CoA dehydrogenase / enoyl-CoA hydratase / 3-hydroxybutyryl-CoA epimerase / enoyl-CoA isomerase: fadB.
2-Octaprenyl-3-methyl-5-hydroxy-6-methoxy-1,4-benzoquinone <=> Ubiquinone-8. 2-Octaprenyl-3-methyl-5-hydroxy-6-methoxy-1,4-benzoquinone + S-Adenosyl-L-methionine <=> Ubiquinone-8 + S-Adenosyl-L-homocysteine (R05614, EC 2.1.1.64). Catalysed by 2-polyprenyl-6-hydroxyphenyl methylase / 3-demethylubiquinone-9 3-methyltransferase: ubiG.
(S)-3-Methyl-2-oxopentanoic acid + Enzyme N6-(lipoyl)lysine <=> [Dihydrolipoyllysine-residue (2-methylpropanoyl)transferase] S-(2-methylbutanoyl)dihydrolipoyllysine + CO2 (R04225, EC 1.2.4.4). Catalysed by 2-oxoisovalerate dehydrogenase E1 component subunit alpha: pdhA (AABC73_05400).
Enzyme N6-(dihydrolipoyl)lysine + NAD+ <=> Enzyme N6-(lipoyl)lysine + NADH + H+ (R07618, EC 1.8.1.4). Catalysed by dihydrolipoyl dehydrogenase: lpdA.

Name of this pathway: Biosynthesis of secondary metabolites - Pseudomonas viridinivis
KEGG pathway pvii01110
Class: Pathway map

Modules complete in this genome
Histidine biosynthesis, PRPP => histidine (M00026)
